One subsystem of MAG4 (Sahak212/metabolic_models), a genome-scale metabolic model of an organism or community that the file does not name: 8 reactions and 9 genes.

1. ATP:L-aspartate 4-phosphotransferase, EC 2.7.2.4
   ATP + L-Aspartate <=> ADP + 4-Phospho-L-aspartate  (cytosol)
   Genes: contig_2_257674_258864 or contig_2_581236_582459

2. L-Aspartate-4-semialdehyde:NADP+ oxidoreductase (phosphorylating), EC 1.2.1.11
   Phosphate + NADP + L-Aspartate4-semialdehyde <=> H+ + NADPH + 4-Phospho-L-aspartate  (cytosol)
   Genes: contig_2_580153_581148

3. L-Aspartate-4-semialdehyde hydro-lyase (adding pyruvate and cyclizing), EC 4.3.3.7, 4.2.1.52
   Pyruvate + L-Aspartate4-semialdehyde => H2O + H+ + (2S,4S)-4-Hydroxy-2,3,4,5-tetrahydrodipicolinate  (cytosol)
   Genes: contig_2_582539_583405

4. 2,3,4,5-Tetrahydrodipicolinate:NAD+ oxidoreductase, EC 1.17.1.8, 1.3.1.26
   H+ + NADH + (2S,4S)-4-Hydroxy-2,3,4,5-tetrahydrodipicolinate => H2O + NAD + tetrahydrodipicolinate  (cytosol)
   Genes: contig_2_577634_578425

5. 2,3,4,5-Tetrahydrodipicolinate:NADP+ oxidoreductase, EC 1.17.1.8, 1.3.1.26
   H+ + NADPH + (2S,4S)-4-Hydroxy-2,3,4,5-tetrahydrodipicolinate => H2O + NADP + tetrahydrodipicolinate  (cytosol)
   Genes: contig_2_577634_578425

6. LL-2,6-Diaminoheptanedioate 2-epimerase, EC 5.1.1.7
   LL-2,6-Diaminopimelate <=> meso-2,6-Diaminopimelate  (cytosol)
   Genes: contig_4_68728_67901 or contig_4_288567_287749

7. meso-2,6-diaminoheptanedioate carboxy-lyase (L-lysine-forming), EC 4.1.1.20
   H+ + meso-2,6-Diaminopimelate => CO2 + L-Lysine  (cytosol)

8. LL-2,6-diaminoheptanedioate:2-oxoglutarate aminotransferase, EC 2.6.1.83
   2-Oxoglutarate + LL-2,6-Diaminopimelate => H2O + H+ + L-Glutamate + tetrahydrodipicolinate  (cytosol)
   Genes: contig_2_629357_630502 or contig_4_67562_66420

Subsystem: L-lysine biosynthesis VI